Lactobacillus plantarum strain WLPL04 (Tjmoutinho/Lactobacillus): Pentose and glucuronate interconversions
Organism: Lactiplantibacillus plantarum
11 reactions and 16 genes.
The model file names no subsystems; reactions are grouped by the subsystem or pathway that their identifiers have in BiGG, VMH, KEGG or MetaCyc, so a group may be only a fragment of its pathway.

1. Xylitol:NAD+ 2-oxidoreductase (D-xylulose-forming) (rxn01385_c), EC 1.1.1.9
   NAD + Xylitol <=> NADH + H+ + D-Lyxulose  (cytosol)
   Genes: 1590_._156_._peg_._738

2. D-xylose aldose-ketose-isomerase (rxn01044_c), EC 5.3.1.5
   Xylose <=> D-Lyxulose  (cytosol)
   Genes: 1590_._156_._peg_._1280

3. ATP:D-ribulose 5-phosphotransferase (rxn01114_c), EC 2.7.1.16, 2.7.1.47
   ATP + D-Ribulose <=> ADP + H+ + D-Ribulose5-phosphate  (cytosol)
   Genes: 1590_._156_._peg_._193 or 1590_._156_._peg_._340

4. UTP:alpha-D-glucose-1-phosphate uridylyltransferase (rxn00213_c), EC 2.7.7.9
   UTP + Glucose-1-phosphate <=> PPi + UDP-glucose  (cytosol)
   Genes: 1590_._156_._peg_._1338

5. 2-Dehydro-3-deoxy-D-gluconate:NAD+ 5-oxidoreductase (rxn01124_c), EC 1.1.1.125, 1.1.1.127
   NAD + 2-keto-3-deoxygluconate <=> NADH + H+ + 2,5-Diketo-3-deoxy-D-gluconate  (cytosol)
   Genes: 1590_._156_._peg_._141 or 1590_._156_._peg_._141

6. L-Arabitol:NADP+ 1-oxidoreductase (rxn01291_c), EC 1.1.1.21
   NADP + L-Lyxitol <=> NADPH + H+ + L-Arabinose  (cytosol)
   Genes: 1590_._156_._peg_._1628 or 1590_._156_._peg_._362 or 1590_._156_._peg_._54

7. L-Arabinose aldose-ketose-isomerase (rxn01292_c), EC 5.3.1.4
   L-Arabinose <=> L-Ribulose  (cytosol)
   Genes: 1590_._156_._peg_._191 or 1590_._156_._peg_._2063

8. ATP:L-ribulose 5-phosphotransferase (rxn01763_c), EC 2.7.1.16
   ATP + L-Ribulose <=> ADP + H+ + L-ribulose-5-phosphate  (cytosol)
   Genes: 1590_._156_._peg_._193

9. L-ribulose-5-phosphate 4-epimerase (rxn04082_c), EC 5.1.3.4
   L-ribulose-5-phosphate <=> D-Xylulose5-phosphate  (cytosol)
   Genes: 1590_._156_._peg_._192

10. L-ribulose-5-phosphate 3-epimerase (rxn02321_c), EC 5.-.-.-, 5.1.3.1, 5.1.3.22
   L-ribulose-5-phosphate <=> L-Xylulose 5-phosphate  (cytosol)
   Genes: 1590_._156_._peg_._129 or 1590_._156_._peg_._1406

11. L-xylulose 1-phosphate glycolaldehyde-lyase (glycerone-phosphate-forming) (rxn01308_c), EC 4.1.2.19
   L-Xylulose 1-phosphate <=> Glycerone-phosphate + Glycolaldehyde  (cytosol)
   Genes: 1590_._156_._peg_._1155 or 1590_._156_._peg_._188